KBase model GCF_000968195.1: Inositol phosphate metabolism
Organism: Xenorhabdus doucetiae
5 reactions and 4 genes.
The model file names no subsystems; reactions are grouped by the subsystem or pathway that their identifiers have in BiGG, VMH, KEGG or MetaCyc, so a group may be only a fragment of its pathway.

- H2O + Inositol 1-phosphate → Phosphate + L-Inositol in the cytosol. 1D-myo-Inositol 1-phosphate phosphohydrolase (EC 3.1.3.25), encoded by XDD1_RS12920.
- H2O + Inositol 4-phosphate → Phosphate + L-Inositol in the cytosol. 1D-myo-Inositol 4-phosphate phosphohydrolase (EC 3.1.3.25), encoded by XDD1_RS12920.
- 2-Inosose → H2O + DKDI in the cytosol. 2,4,6/3,5-Pentahydroxycyclohexanone hydro-lyase (EC 4.2.1.44), encoded by XDD1_RS04825.
- H2O + DKDI → H+ + 5-Deoxy glucuronic acid in the cytosol. 3D-(3,5/4)-Trihydroxycyclohexane-1,2-dione acylhydrolase (decyclizing) (EC 3.7.1.-, 3.7.1.22), encoded by XDD1_RS04800.
- 5-Deoxy glucuronic acid ⇌ DKH in the cytosol. 5-Deoxy-glucuranate isomerase (EC 5.3.1.-), encoded by XDD1_RS04830.